One subsystem of AGORA2 Campylobacter coli 37 05, a genome-scale metabolic model of Campylobacter coli 37 05, version 2.01: 12 reactions and 11 genes.

- apoprotein + CoA → acyl carrier protein + H+ + adenosine 3,5-bismonophosphate(4-) in the cytosol. acyl-carrier protein synthase (EC 2.7.8.7), encoded by CCO74_RS08510. MetaNetX MNXR81542.
- ATP + pantetheine ⇌ ADP + H+ + Pantetheine 4-phosphate in the cytosol. ATP:Pantothenate 4-Phosphotransferase (EC 2.7.1.33), encoded by 887301.3.324_9.peg. MetaNetX MNXR5843.
- ATP + H+ + Pantetheine 4-phosphate → Dephospho-CoA + Diphosphate in the cytosol. Phosphopantetheine Adenylyltransferase (Ec 2.7.7.3), encoded by 887301.3.1203_15.peg. MetaNetX MNXR4514.
- ATP + Dephospho-CoA → ADP + CoA + H+ in the cytosol. Dephospho Coenzyme A Kinase (EC 2.7.1.24), encoded by 887301.3.863_12.peg. Rhea 18248; KEGG R00130; MetaNetX MNXR97762.
- 2-Dehydropantoate ⇌ 3-methyl-2-oxobutanoate + formaldehyde in the cytosol. 2 dehydropantoate formaldehyde lyase 3 methyl 2 oxobutanoate forming, encoded by CCO74_RS01110. MetaNetX MNXR7147.
- 3-methyl-2-oxobutanoate + H2O + 5,10-Methylenetetrahydrofolate → 2-Dehydropantoate + 5,6,7,8-Tetrahydrofolate in the cytosol. 3-methyl-2-oxobutanoate hydroxymethyltransferase (EC 2.1.2.11), encoded by 887301.3.1531.peg. MetaNetX MNXR3626.
- 2-Dehydropantoate + H+ + NADPH ⇌ NADP+ + (R)-Pantoate in the cytosol. 2 dehydropantoate 2 reductase (EC 1.1.1.169), encoded by CCO74_RS05240 or WP_002818779.1. MetaNetX MNXR1788.
- beta-alanine + ATP + (R)-Pantoate → AMP + H+ + (R)-Pantothenate + Diphosphate in the cytosol. pantothenate synthase (EC 6.3.2.1), encoded by 887301.3.1530.peg. MetaNetX MNXR4088.
- ATP + (R)-Pantothenate → D-4-Phosphopantothenate + ADP + H+ in the cytosol. Pantothenate Kinase (EC 2.7.1.33), encoded by 887301.3.324_9.peg. Rhea 16376; KEGG R03018; MetaNetX MNXR103050.
- D-4-Phosphopantothenate + ATP + L-cysteine → N-((R)-4-Phosphopantothenoyl)-L-cysteine + AMP + H+ + Diphosphate in the cytosol. Phosphopantothenate-Cysteine Ligase (EC 6.3.2.-, 6.3.2.5), encoded by CCO74_RS02565. Rhea 25159; KEGG R04230; MetaNetX MNXR103120.
- N-((R)-4-Phosphopantothenoyl)-L-cysteine + H+ → CO2 + Pantetheine 4-phosphate in the cytosol. Phosphopantothenoylcysteine Decarboxylase (EC 4.1.1.36), encoded by 887301.3.1327.peg. Rhea 16796; KEGG R03269; MetaNetX MNXR103098.
- D-4-Phosphopantothenate + CTP + L-cysteine → N-((R)-4-Phosphopantothenoyl)-L-cysteine + CMP + H+ + Diphosphate in the cytosol. (R)-4-Phosphopantothenate:L-Cysteine Ligase Ec:6.3.2.5, encoded by 887301.3.1327.peg. MetaNetX MNXR4400.

Subsystem: CoA synthesis